Organism: Saccharomyces cerevisiae
Category: Metabolite Pathway / Metabolic

Summary
The biosynthesis of cardiolipin (CL) begins in the endoplasmic reticulum. Glycerone phosphate interacts with an NADPH resulting in the release of NADP and glycerol 3-phosphate. Glycerol 3-phosphate reacts with glycerol-3-phosphate O-acyltransferase resulting in the release of 1-acyl-sn-glycerol 3-phosphate (lysophosphatidic acid or LysoPA). The resulting compound reacts with an acyl-CoA via lysophosphatidate acyltransferase, resulting in the release of a phosphatidic acid (PA or 1,2-diacyl-sn-glycerol 3-phosphate). Phosphatidic acid is transported to the mitochondrial outer membrane. Once in, it gets transported into the mitochondrial inner membrane. The phosphatidic acid reacts with cytidine triphosphate through a phosphatidate cytidyltransferase resulting in the release of a CDP-diacylglycerol (CDP-DG). The resulting compound reacts with a glycerol 3-phosphate through a CDP-diacylglycerol-glycerol-3-phosphate 3-phosphatidyltransferase resulting in the release of cytidine monophosphate and phosphatidylglycerophosphate (PGP). PGP reacts with phosphatidylglycerophosphatase GEP4 resulting in the release of phosphatidylglycerol (PG). PG reacts with a CDP-DG through a cardiolipin synthase resulting in the release of CL and cytidine monophosphate. Cardiolipin remodelling begins with the removal of an acyl chain to form 1-monolysocardiolipin (1-MLCL) via the lipase Cld1p. This is followed by the enzyme Taz1p transferring an acyl chain from a phospholipid (e.g. phosphatidylcholine) to reform cardiolipin.

Steps
1. Hydrogen Ion + Glycerone phosphate + NADPH => NADP + Glycerol 3-phosphate
2. (2E)-Hexadecenoyl-CoA + Glycerol 3-phosphate => Coenzyme A + 1-palmitoylglycerol 3-phosphate; enzyme: Glycerol-3-phosphate O-acyltransferase (GPT2, SCT1)
3. Palmityl-CoA + 1-palmitoylglycerol 3-phosphate => Coenzyme A + PA(10:0/14:0); enzyme: oleoyl-CoA: lysophosphatidate acyltransferase (LOA1, ALE1, TGL4, SLC1, TGL5)
4. Transport: PA(10:0/14:0) [Mitochondrial Outer Membrane] => PA(10:0/14:0) [Inner Membrane]; transporter: Ups1/Mdm35p heterodimer (UPS1, MDM35)
5. Transport: PA(10:0/14:0) [Endoplasmic Reticulum] => PA(10:0/14:0) [Mitochondrial Outer Membrane]; transporter: ERMES COMPLEX (MMM1, MDM12, MDM10, MDM34)
6. PA(10:0/14:0) + Cytidine triphosphate + Hydrogen Ion => CDP-DG(10:0/14:0) + Pyrophosphate; enzyme: Phosphatidate cytidylyltransferase (CDS1, TAM41); EC 2.7.7.41
7. CDP-DG(10:0/14:0) + Glycerol 3-phosphate => Cytidine monophosphate + PGP(16:0/16:0) + Hydrogen Ion; enzyme: CDP-diacylglycerol--glycerol-3-phosphate 3-phosphatidyltransferase (PGS1); EC 2.7.8.5
8. Water + PGP(16:0/16:0) => PG(16:0/16:0) + Phosphate; enzyme: Phosphatidylglycerophosphatase GEP4, mitochondrial (GEP4); EC 3.1.3.27
9. PG(16:0/16:0) + CDP-DG(15:0/27:1(11Z)) => Cytidine monophosphate + CL(10:0/14:0/15:0/27:1(11Z)) + Hydrogen Ion; enzyme: Cardiolipin synthase (CMP-forming) (CRD1); EC 2.7.8.41
10. CL(10:0/14:0/15:0/27:1(11Z)) => CL(10:0/14:0/15:0/27:1(11Z)) (the change is not specified)
11. CL(10:0/14:0/15:0/27:1(11Z)) => 1-MLCL(0:0/16:0/16:0/16:0); enzyme: lipase Cldp1 (CENPK1137D_3078)
12. 1-MLCL(0:0/16:0/16:0/16:0) => 2-MLCL(16:0/16:0/16:0/0:0)
13. 2-MLCL(16:0/16:0/16:0/0:0) => 2-MLCL(16:0/16:0/16:0/0:0) (the change is not specified)
14. 2-MLCL(16:0/16:0/16:0/0:0) => CL(10:0/14:0/15:0/27:1(11Z)); enzyme: transacylase Taz1p (CENPK1137D_1833)

Proteins
Glycerol-3-phosphate O-acyltransferase 2 (GPT2, P36148); Glycerol-3-phosphate O-acyltransferase 1 (SCT1, P32784); acyl-CoA:lyso-phospholipid acyltransferase (ALE1, Q08548); Probable 1-acyl-sn-glycerol-3-phosphate acyltransferase (SLC1, P33333); Lipase 4 (TGL4, P36165); Lysophosphatidic acid:oleoyl-CoA acyltransferase 1 (LOA1, Q06508); Lipase 5 (TGL5, Q12043); CDP-diacylglycerol--glycerol-3-phosphate 3-phosphatidyltransferase (PGS1, P25578); Phosphatidate cytidylyltransferase, mitochondrial (TAM41, P53230); Phosphatidylglycerophosphatase GEP4, mitochondrial (GEP4, P38812); Protein UPS1, mitochondrial (UPS1, Q05776); Mitochondrial distribution and morphology protein 34 (MDM34, P53083); Phosphatidate cytidylyltransferase (CDS1, P38221); Mitochondrial distribution and morphology protein 35 (MDM35, O60200); Maintenance of mitochondrial morphology protein 1 (MMM1, P41800); Mitochondrial distribution and morphology protein 10 (MDM10, P18409); Mitochondrial distribution and morphology protein 12 (MDM12, Q92328); Cardiolipin synthase (CMP-forming) (CRD1, Q07560); lipase Cldp1 (CENPK1137D_3078, N1P9W4); transacylase Taz1p (CENPK1137D_1833, N1NWI7)

Metabolites
(2E)-Hexadecenoyl-CoA; 1-MLCL(0:0/16:0/16:0/16:0); 1-palmitoylglycerol 3-phosphate; 2-MLCL(16:0/16:0/16:0/0:0); CDP-DG(10:0/14:0); CDP-DG(15:0/27:1(11Z)); CL(10:0/14:0/15:0/27:1(11Z)); Coenzyme A; Cytidine monophosphate; Cytidine triphosphate; Glycerol 3-phosphate; Glycerone phosphate; Hydrogen Ion; NADP; NADPH; PA(10:0/14:0); PG(16:0/16:0); PGP(16:0/16:0); Palmityl-CoA; Phosphate; Pyrophosphate; Water

References
PMID 8196651, PMID 7961476, PMID 15210723, PMID 7476212, PMID 8789261, PMID 9169874, PMID 11544256, PMID 8196765, PMID 24374639, PMID 7608137, PMID 1332308, PMID 8972579, PMID 8203164

Pathway: Cardiolipin Biosynthesis CL(10:0/14:0/15:0/27:1(11Z)) (SMP0003263, PW004061)